One subsystem of SRR9206305.asm1 (Gibbons-Lab/2021_microbiome_course_data), a genome-scale metabolic model of an organism or community that the file does not name: 14 reactions and 7 genes.
The model file names no subsystems; reactions are grouped by the subsystem or pathway that their identifiers have in BiGG, VMH, KEGG or MetaCyc, so a group may be only a fragment of its pathway.

1. Ampicilin  transport out via proton antiport TtgABC system  cytoplasmexternal
   Ampicillin [cytosol] + H+ [periplasm] → Ampicillin [extracellular space] + H+ [cytosol]
   Genes: k141_17_8 or (k141_138_23 and k141_18_13 and k141_18_14)

2. Ampicilin  transport out via proton antiport TtgABC system  periplasmexternal
   Ampicillin [periplasm] + H+ [periplasm] → Ampicillin [extracellular space] + H+ [cytosol]
   Genes: k141_17_8 or (k141_138_23 and k141_18_13 and k141_18_14)

3. Chloramphenicol extrusion
   Chloramphenicol [cytosol] + H+ [periplasm] → Chloramphenicol [extracellular space] + H+ [cytosol]
   Genes: k141_17_8 or (k141_138_23 and k141_18_13 and k141_18_14)

4. Formaldehyde extrusion pump
   Formaldehyde [cytosol] + H+ [periplasm] → Formaldehyde [extracellular space] + H+ [cytosol]
   Genes: k141_24_11 and k141_24_12

5. Formaldehyde extrusion  pp
   Formaldehyde [cytosol] + H+ [periplasm] → Formaldehyde [periplasm] + H+ [cytosol]
   Genes: k141_191_7

6. Indole transport out via proton antiport  cytosolexternal
   H+ [periplasm] + Indole [cytosol] → H+ [cytosol] + Indole [extracellular space]
   Genes: k141_17_8 or (k141_138_23 and k141_18_13 and k141_18_14)

7. Indole transport out via proton antiport  periplasmexternal
   H+ [periplasm] + Indole [periplasm] → H+ [cytosol] + Indole [extracellular space]
   Genes: k141_17_8 or (k141_138_23 and k141_18_13 and k141_18_14)

8. M xylene  transport out via proton antiport  cytosolexternal
   H+ [periplasm] + M-Xylene [cytosol] → H+ [cytosol] + M-Xylene [extracellular space]
   Genes: k141_17_8 or (k141_138_23 and k141_18_13 and k141_18_14)

9. M xylene transport out via proton antiport  periplasmexternal
   H+ [periplasm] + M-Xylene [periplasm] → H+ [cytosol] + M-Xylene [extracellular space]
   Genes: k141_17_8 or (k141_138_23 and k141_18_13 and k141_18_14)

10. P xylene  transport out via proton antiport  cytosolexternal
   H+ [periplasm] + P-methyltoluene [cytosol] → H+ [cytosol] + P-methyltoluene [extracellular space]
   Genes: k141_17_8 or (k141_138_23 and k141_18_13 and k141_18_14)

11. P xylene transport out via proton antiport  periplasmexternal
   H+ [periplasm] + P-methyltoluene [periplasm] → H+ [cytosol] + P-methyltoluene [extracellular space]
   Genes: k141_17_8 or (k141_138_23 and k141_18_13 and k141_18_14)

12. Toluene  transport out via proton antiport  cytosolexternal
   H+ [periplasm] + Toluene [cytosol] → H+ [cytosol] + Toluene [extracellular space]
   Genes: k141_17_8 or (k141_138_23 and k141_18_13 and k141_18_14)

13. Toluene transport out via proton antiport  periplasmexternal
   H+ [periplasm] + Toluene [periplasm] → H+ [cytosol] + Toluene [extracellular space]
   Genes: k141_17_8 or (k141_138_23 and k141_18_13 and k141_18_14)

14. Tetracycline transport via TtgABC  system
   H+ [periplasm] + Tetracycline [cytosol] → H+ [cytosol] + Tetracycline [extracellular space]
   Genes: k141_17_8 or (k141_138_23 and k141_18_13 and k141_18_14)

Subsystem: Transport, solvent extrusion